AGORA2 Coprococcus nov ERR1022278: genome-scale metabolic model of Coprococcus nov ERR1022278 (version 2.01)
AGORA2 reconstructs the metabolism of human-associated microbes: drafts from KBase/ModelSEED refined with the DEMETER pipeline (Heinken et al. 2023, PMID 36658342).

The model has 971 reactions, 925 metabolites and 552 genes. Metabolites by compartment: cytosol 829, extracellular space 96.

Subsystems (reactions, genes):
- Glycerophospholipid metabolism: 165, 18
- Exchange/demand reaction: 106, 108
- Transport, extracellular: 102, 70
- Fatty acid synthesis: 98, 12
- Nucleotide interconversion: 38, 21
- Cell wall biosynthesis: 37, 19
- Valine, leucine, and isoleucine metabolism: 23, 15
- Glycolysis/gluconeogenesis: 20, 20
- Folate metabolism: 20, 14
- Peptide metabolism: 18, 3
- Methionine and cysteine metabolism: 17, 16
- NAD metabolism: 16, 10
- Pyruvate metabolism: 14, 16
- Ubiquinone and other terpenoid-quinone biosynthesis: 14, 1
- Terpenoid backbone biosynthesis: 14, 10
- Arginine and proline metabolism: 13, 14
- Glycine, serine, alanine, and threonine metabolism: 13, 12
- Pyrimidine synthesis: 12, 17
- Purine synthesis: 11, 10
- Starch and sucrose metabolism: 11, 9
- Vitamin B2 metabolism: 11, 10
- Phenylalanine metabolism: 11, 11
- CoA synthesis: 10, 8
- Histidine metabolism: 10, 10
- Pyrimidine catabolism: 10, 5
- Pentose phosphate pathway: 10, 12
- Purine catabolism: 9, 6
- Tryptophan metabolism: 9, 8
- Thiamine metabolism: 9, 11
- Fatty acid oxidation: 8, 5
- Aminosugar metabolism: 8, 12
- Vitamin B6 metabolism: 7, 6
- Glutamate metabolism: 7, 11
- Vitamin B12 metabolism: 7, 1
- Urea cycle: 6, 6
- Alanine and aspartate metabolism: 6, 8
- Unassigned: 6, 5
- Lysine metabolism: 5, 4
- Butanoate metabolism: 5, 5
- Propanoate metabolism: 5, 8
- Reactions with no subsystem: 5, 6
- Citric acid cycle: 5, 6
- Nucleotide salvage pathway: 4, 3
- Cholesterol metabolism: 4, 3
- Galactose metabolism: 4, 5
- Plant polysaccharide degradation: 4, 2
- Fructose and mannose metabolism: 3, 3
- Glyoxylate and dicarboxylate metabolism: 3, 5
- Tyrosine metabolism: 3, 5
- Glutathione metabolism: 2, 3
- Pentose and glucuronate interconversions: 1, 1
- Beta-alanine metabolism: 1, 1
- Biotin metabolism: 1, 1
- Benzoate degradation: 1, 1
- Heme synthesis: 1, 1
- Lipopolysaccharide biosynthesis: 1, 1
- tRNA Charging: 1, 1
- Tetrahydrobiopterin metabolism: 1, 1
- Oxidative phosphorylation: 1, 1
- Others: 1, 1
- Nucleotide sugar metabolism: 1, 3
- ROS detoxification: 1, 2
- Sulfur metabolism: 1, 0